Arginine and proline metabolism in an organism or community that the file does not name
Subsystem of bin32.mdl (vicru93/Community-scale-metabolic-modelling-in-AD), a genome-scale metabolic model of an organism or community that the file does not name. It holds 21 reactions and 30 genes.
The model file names no subsystems; reactions are grouped by the subsystem or pathway that their identifiers have in BiGG, VMH, KEGG or MetaCyc, so a group may be only a fragment of its pathway.

- Acetyl-CoA + L-Glutamate => CoA + H+ + N-Acetyl-L-glutamate in the cytosol. Acetyl-CoA:L-glutamate N-acetyltransferase (EC 2.3.1.1), encoded by bin32_SPAdes_re-assembly_contigs.fa_assembly.RAST.CDS.2396 and bin32_SPAdes_re-assembly_contigs.fa_assembly.RAST.CDS.1562 and bin32_SPAdes_re-assembly_contigs.fa_assembly.RAST.CDS.2396_mRNA and bin32_SPAdes_re-assembly_contigs.fa_assembly.RAST.CDS.1562_mRNA.
- L-Arginine + H+ => CO2 + Agmatine in the cytosol. L-arginine carboxy-lyase (agmatine-forming) (EC 4.1.1.19), encoded by bin32_SPAdes_re-assembly_contigs.fa_assembly.RAST.CDS.1696_mRNA and bin32_SPAdes_re-assembly_contigs.fa_assembly.RAST.CDS.1696.
- H2O + L-Arginine => Ornithine + Urea in the cytosol. L-Arginine amidinohydrolase (EC 3.5.3.1), encoded by bin32_SPAdes_re-assembly_contigs.fa_assembly.RAST.CDS.188 and bin32_SPAdes_re-assembly_contigs.fa_assembly.RAST.CDS.188_mRNA.
- Ornithine => NH3 + L-Proline in the cytosol. L-ornithine ammonia-lyase (cyclizing; L-proline-forming) (EC 4.3.1.12), encoded by bin32_SPAdes_re-assembly_contigs.fa_assembly.RAST.CDS.664_mRNA and bin32_SPAdes_re-assembly_contigs.fa_assembly.RAST.CDS.664.
- NADP + L-Proline <=> NADPH + 2 H+ + 1-Pyrroline-5-carboxylate in the cytosol. L-Proline:NADP+ 5-oxidoreductase (EC 1.5.1.2), encoded by bin32_SPAdes_re-assembly_contigs.fa_assembly.RAST.CDS.864 and bin32_SPAdes_re-assembly_contigs.fa_assembly.RAST.CDS.864_mRNA.
- NAD + L-Proline <=> NADH + 2 H+ + 1-Pyrroline-5-carboxylate in the cytosol. L-Proline:NAD+ 5-oxidoreductase (EC 1.5.1.2), encoded by bin32_SPAdes_re-assembly_contigs.fa_assembly.RAST.CDS.864 and bin32_SPAdes_re-assembly_contigs.fa_assembly.RAST.CDS.864_mRNA.
- L-Proline <=> D-Proline in the cytosol. proline racemase (EC 5.1.1.4), encoded by bin32_SPAdes_re-assembly_contigs.fa_assembly.RAST.CDS.1358_mRNA and bin32_SPAdes_re-assembly_contigs.fa_assembly.RAST.CDS.1358.
- 5-Aminopentanoate + Lipoate <=> D-Proline + Dihydrolipoate in the cytosol. 5-Aminopentanoate:lipoate oxidoreductase (cyclizing) (EC 1.4.1.12, 1.21.4.1), encoded by bin32_SPAdes_re-assembly_contigs.fa_assembly.RAST.CDS.1360 and bin32_SPAdes_re-assembly_contigs.fa_assembly.RAST.CDS.973 and bin32_SPAdes_re-assembly_contigs.fa_assembly.RAST.CDS.1362 and bin32_SPAdes_re-assembly_contigs.fa_assembly.RAST.CDS.1359.
- H2O + N-Acetylornithine <=> Acetate + Ornithine in the cytosol. N2-Acetyl-L-ornithine amidohydrolase (EC 3.5.1.14, 3.5.1.16), encoded by bin32_SPAdes_re-assembly_contigs.fa_assembly.RAST.CDS.478_mRNA and bin32_SPAdes_re-assembly_contigs.fa_assembly.RAST.CDS.478.
- H2O + N-Acetyl-L-citrulline <=> Acetate + Citrulline in the cytosol. N-acetyl-L-citrulline amidohydrolase (EC 3.5.1.16), encoded by bin32_SPAdes_re-assembly_contigs.fa_assembly.RAST.CDS.478_mRNA and bin32_SPAdes_re-assembly_contigs.fa_assembly.RAST.CDS.478.
- Acetate + L-Glutamate5-semialdehyde => 2-Acetamido-5-oxopentanoate + H2O in the cytosol. N-acetylornithine deacetylase, no gene assigned.
- L-Glutamate + 2-Acetamido-5-oxopentanoate => 2-Oxoglutarate + N-Acetylornithine in the cytosol. N2-Acetyl-L-ornithine:2-oxoglutarate aminotransferase (EC 2.6.1.11), no gene assigned.
- Carbamoylphosphate + N-Acetylornithine => Phosphate + H+ + N-Acetyl-L-citrulline in the cytosol. carbamoyl-phosphate:N2-acetyl-L-ornithine carbamoyltransferase (EC 2.1.3.9), no gene assigned.
- Ornithine + H+ => CO2 + Putrescine in the cytosol. L-ornithine carboxy-lyase (putrescine-forming) (EC 4.1.1.17), no gene assigned.
- H2O + NADP + 4-Aminobutanal => NADPH + 2 H+ + GABA in the cytosol. 4-Aminobutyraldehyde:NAD+ oxidoreductase (EC 1.2.1.3), encoded by bin32_SPAdes_re-assembly_contigs.fa_assembly.RAST.CDS.455_mRNA and bin32_SPAdes_re-assembly_contigs.fa_assembly.RAST.CDS.2007 and bin32_SPAdes_re-assembly_contigs.fa_assembly.RAST.CDS.2007_mRNA and bin32_SPAdes_re-assembly_contigs.fa_assembly.RAST.CDS.455 and bin32_SPAdes_re-assembly_contigs.fa_assembly.RAST.CDS.2286 and bin32_SPAdes_re-assembly_contigs.fa_assembly.RAST.CDS.2286_mRNA.
- H2O + NAD + 4-Aminobutanal => NADH + 2 H+ + GABA in the cytosol. 4-aminobutanal:NAD+ 1-oxidoreductase (EC 1.2.1.3, 1.2.1.-, 1.2.1.19), encoded by bin32_SPAdes_re-assembly_contigs.fa_assembly.RAST.CDS.455_mRNA and bin32_SPAdes_re-assembly_contigs.fa_assembly.RAST.CDS.2007 and bin32_SPAdes_re-assembly_contigs.fa_assembly.RAST.CDS.2007_mRNA and bin32_SPAdes_re-assembly_contigs.fa_assembly.RAST.CDS.455 and bin32_SPAdes_re-assembly_contigs.fa_assembly.RAST.CDS.2286 and bin32_SPAdes_re-assembly_contigs.fa_assembly.RAST.CDS.2286_mRNA.
- Phosphocreatine => Phosphate + Creatinine in the cytosol. rxn05129, no gene assigned.
- H2O + H+ + Creatinine <=> NH3 + N-Methylhydantoin in the cytosol. Creatinine iminohydrolase (EC 3.5.4.21, 3.5.4.1), encoded by bin32_SPAdes_re-assembly_contigs.fa_assembly.RAST.CDS.352_mRNA and bin32_SPAdes_re-assembly_contigs.fa_assembly.RAST.CDS.352.
- ATP + L-Glutamate => ADP + L-Glutamyl 5-phosphate in the cytosol. ATP:L-glutamate 5-phosphotransferase (EC 2.7.2.11), no gene assigned.
- NADPH + H+ + L-Glutamyl 5-phosphate => NADP + Phosphate + L-Glutamate5-semialdehyde in the cytosol. L-glutamate-5-semialdehyde:NADP+ 5-oxidoreductase (phosphorylating) (EC 1.2.1.41), encoded by bin32_SPAdes_re-assembly_contigs.fa_assembly.RAST.CDS.1606 and bin32_SPAdes_re-assembly_contigs.fa_assembly.RAST.CDS.1606_mRNA.
- L-Glutamate5-semialdehyde => H2O + H+ + 1-Pyrroline-5-carboxylate in the cytosol. L-glutamate 5-semialdehyde dehydratase (spontaneous), no gene assigned.

Genes: bin32_SPAdes_re-assembly_contigs.fa_assembly.RAST.CDS.2396, bin32_SPAdes_re-assembly_contigs.fa_assembly.RAST.CDS.1562, bin32_SPAdes_re-assembly_contigs.fa_assembly.RAST.CDS.2396_mRNA, bin32_SPAdes_re-assembly_contigs.fa_assembly.RAST.CDS.1562_mRNA, bin32_SPAdes_re-assembly_contigs.fa_assembly.RAST.CDS.352_mRNA, bin32_SPAdes_re-assembly_contigs.fa_assembly.RAST.CDS.352, bin32_SPAdes_re-assembly_contigs.fa_assembly.RAST.CDS.664_mRNA, bin32_SPAdes_re-assembly_contigs.fa_assembly.RAST.CDS.664, bin32_SPAdes_re-assembly_contigs.fa_assembly.RAST.CDS.1696_mRNA, bin32_SPAdes_re-assembly_contigs.fa_assembly.RAST.CDS.1696, bin32_SPAdes_re-assembly_contigs.fa_assembly.RAST.CDS.188, bin32_SPAdes_re-assembly_contigs.fa_assembly.RAST.CDS.188_mRNA, bin32_SPAdes_re-assembly_contigs.fa_assembly.RAST.CDS.864, bin32_SPAdes_re-assembly_contigs.fa_assembly.RAST.CDS.864_mRNA, bin32_SPAdes_re-assembly_contigs.fa_assembly.RAST.CDS.478_mRNA, bin32_SPAdes_re-assembly_contigs.fa_assembly.RAST.CDS.478, bin32_SPAdes_re-assembly_contigs.fa_assembly.RAST.CDS.455_mRNA, bin32_SPAdes_re-assembly_contigs.fa_assembly.RAST.CDS.2007, bin32_SPAdes_re-assembly_contigs.fa_assembly.RAST.CDS.2007_mRNA, bin32_SPAdes_re-assembly_contigs.fa_assembly.RAST.CDS.455, bin32_SPAdes_re-assembly_contigs.fa_assembly.RAST.CDS.2286, bin32_SPAdes_re-assembly_contigs.fa_assembly.RAST.CDS.2286_mRNA, bin32_SPAdes_re-assembly_contigs.fa_assembly.RAST.CDS.1360, bin32_SPAdes_re-assembly_contigs.fa_assembly.RAST.CDS.973, bin32_SPAdes_re-assembly_contigs.fa_assembly.RAST.CDS.1362, bin32_SPAdes_re-assembly_contigs.fa_assembly.RAST.CDS.1359, bin32_SPAdes_re-assembly_contigs.fa_assembly.RAST.CDS.1606, bin32_SPAdes_re-assembly_contigs.fa_assembly.RAST.CDS.1606_mRNA, bin32_SPAdes_re-assembly_contigs.fa_assembly.RAST.CDS.1358_mRNA, bin32_SPAdes_re-assembly_contigs.fa_assembly.RAST.CDS.1358